A KEGG organism pathway
Organism: Ralstonia pickettii 12J (Prokaryotes > Bacteria > Betaproteobacteria > Ralstonia) (part 7 of 9)
The steps and any description are KEGG's general ones. This genome's genes are matched to them by orthology.

Further reactions:
- Acetate <=> Acetyl adenylate. ATP + Acetate <=> Diphosphate + Acetyl adenylate (R00316, EC 6.2.1.1). Catalysed by acetyl-CoA synthetase: Rpic_2099, Rpic_3974, Rpic_4143, Rpic_4644.
- Acetyl adenylate <=> Acetyl-CoA. Acetyl adenylate + CoA <=> AMP + Acetyl-CoA (R00236, EC 6.2.1.1). Catalysed by acetyl-CoA synthetase: Rpic_2099, Rpic_3974, Rpic_4143, Rpic_4644.
- Acetaldehyde <=> Acetate. Acetaldehyde + NAD+ + H2O <=> Acetate + NADH + H+ (R00710, EC 1.2.1.3). Catalysed by aldehyde dehydrogenase (NAD+): Rpic_1338, Rpic_2566.
- Acetaldehyde <=> Acetate. Acetaldehyde + NADP+ + H2O <=> Acetate + NADPH + H+ (R00711, EC 1.2.1.-). Catalysed by aldehyde dehydrogenase: Rpic_2498.
- Acetaldehyde <=> Phosphonoacetaldehyde. Phosphonoacetaldehyde + H2O <=> Acetaldehyde + Orthophosphate (R00747, EC 3.11.1.1). Catalysed by phosphonoacetaldehyde hydrolase: Rpic_4474.
- alpha-D-Ribose 1-methylphosphonate 5-triphosphate <=> alpha-D-Ribose 1-methylphosphonate 5-phosphate. alpha-D-Ribose 1-methylphosphonate 5-triphosphate + H2O <=> alpha-D-Ribose 1-methylphosphonate 5-phosphate + Diphosphate (R10186, EC 3.6.1.63). Catalysed by alpha-D-ribose 1-methylphosphonate 5-triphosphate diphosphatase: Rpic_0507.
- (S)-Lactate <=> Lactoyl-CoA. Lactoyl-CoA + Propanoate <=> (S)-Lactate + Propanoyl-CoA (R01449, EC 2.8.3.1). Catalysed by propionate CoA-transferase: Rpic_0346.
- Pyruvate <=> (R)-Lactate. (R)-Lactate + 2 Ferricytochrome c <=> Pyruvate + 2 Ferrocytochrome c + 2 H+ (R00197, EC 1.1.2.4). Catalysed by D-lactate dehydrogenase (cytochrome): Rpic_2900.
- Acetyl phosphate <=> Acetate. Acetyl phosphate + H2O <=> Acetate + Orthophosphate (R00317, EC 3.6.1.7). Catalysed by acylphosphatase: Rpic_3568.
- Pyruvate <=> Acetyl-CoA. Pyruvate + CoA + NAD+ <=> Acetyl-CoA + CO2 + NADH + H+ (R00209, EC 1.2.1.104). Catalysed by pyruvate dehydrogenase E1 component subunit alpha: Rpic_4645; pyruvate dehydrogenase E1 component subunit beta: Rpic_4646; pyruvate dehydrogenase E1 component: Rpic_1947; dihydrolipoyl dehydrogenase: Rpic_1099, Rpic_1944; pyruvate dehydrogenase E2 component (dihydrolipoyllysine-residue acetyltransferase): Rpic_1946, Rpic_4647.
- Pyruvate <=> (R)-Lactate. (R)-Lactate + NAD+ <=> Pyruvate + NADH + H+ (R00704, EC 1.1.1.28). Catalysed by D-lactate dehydrogenase: Rpic_3406.
- Pyruvate <=> L-Cysteine. L-Cysteine + H2O <=> Hydrogen sulfide + Pyruvate + Ammonia (R00782, EC 4.4.1.13). Catalysed by cysteine-S-conjugate beta-lyase: Rpic_1908.
- L-Cystine <=> Thiocysteine. L-Cystine + H2O <=> Pyruvate + Ammonia + Thiocysteine (R02408, EC 4.4.1.13). Catalysed by cysteine-S-conjugate beta-lyase: Rpic_1908.
- Pyruvate <=> D-Alanine. D-Alanine + 2-Oxoglutarate <=> Pyruvate + D-Glutamate (R01148, EC 2.6.1.21). Catalysed by D-alanine transaminase: Rpic_4521.
- D-Alanine <=> D-Alanyl-D-alanine. ATP + 2 D-Alanine <=> ADP + Orthophosphate + D-Alanyl-D-alanine (R01150, EC 6.3.2.4). Catalysed by D-alanine-D-alanine ligase: Rpic_3087.
- Pyruvate <=> D-Alanine. D-Amino acid + Pyruvate <=> 2-Oxo acid + D-Alanine (R01344, EC 2.6.1.21). Catalysed by D-alanine transaminase: Rpic_4521.
- Pyruvate <=> Mercaptopyruvate. Mercaptopyruvate + Thioredoxin <=> Hydrogen sulfide + Pyruvate + Thioredoxin disulfide (R03105, EC 2.8.1.2). Catalysed by thiosulfate/3-mercaptopyruvate sulfurtransferase: Rpic_2431.
- Pyruvate <=> Acetate. Pyruvate + Ubiquinone + H2O <=> Acetate + Ubiquinol + CO2 (R03145, EC 1.2.5.1). Catalysed by pyruvate dehydrogenase (quinone): Rpic_0068.
- L-Cysteine + [Enzyme]-cysteine <=> [Enzyme]-S-sulfanylcysteine. [Enzyme]-cysteine + L-Cysteine <=> [Enzyme]-S-sulfanylcysteine + L-Alanine (R07460, EC 2.8.1.7). Catalysed by cysteine desulfurase: Rpic_0884, Rpic_2002.
- Phosphoenolpyruvate <=> Pyruvate. Nucleoside triphosphate + Pyruvate <=> NDP + Phosphoenolpyruvate (R02320, EC 2.7.1.40). Catalysed by pyruvate kinase: Rpic_0492, Rpic_3482.
- Oxaloacetate <=> L-Aspartate. L-Aspartate + H2O + Oxygen <=> Oxaloacetate + Ammonia + Hydrogen peroxide (R00357, EC 1.4.3.16). Catalysed by L-aspartate oxidase: Rpic_2715.
- 2-Oxoglutarate <=> Succinyl-CoA. 2-Oxoglutarate + CoA + NAD+ <=> Succinyl-CoA + CO2 + NADH + H+ (R08549, EC 1.2.1.105). Catalysed by 2-oxoglutarate dehydrogenase E1 component: Rpic_1097; dihydrolipoyl dehydrogenase: Rpic_1099, Rpic_1944; 2-oxoglutarate dehydrogenase E2 component (dihydrolipoamide succinyltransferase): Rpic_1098.
- Succinate semialdehyde <=> 2,4-Dihydroxyhept-2-enedioate. Succinate semialdehyde + Pyruvate <=> 2,4-Dihydroxyhept-2-enedioate (R01647, EC 4.1.2.52). Catalysed by 4-hydroxy-2-oxoheptanedioate aldolase: Rpic_1954.
- 4-Hydroxybutanoic acid <=> Succinate semialdehyde. 4-Hydroxybutanoic acid + NAD+ <=> Succinate semialdehyde + NADH + H+ (R01644, EC 1.1.1.61). Catalysed by 4-hydroxybutyrate dehydrogenase: Rpic_1435.
- 2-Hydroxy-2,4-pentadienoate <=> 2-Hydroxy-6-oxoocta-2,4,7-trienoate. 2-Hydroxy-6-oxoocta-2,4,7-trienoate + H2O <=> 2-Hydroxy-2,4-pentadienoate + Acrylic acid (R05362, EC 3.7.1.9). Catalysed by 2-hydroxymuconate-semialdehyde hydrolase: Rpic_4621.
- 2-Hydroxy-6-oxoocta-2,4,7-trienoate <=> 3-Vinylcatechol. 3-Vinylcatechol + Oxygen <=> 2-Hydroxy-6-oxoocta-2,4,7-trienoate (R05404, EC 1.13.11.2). Catalysed by catechol 2,3-dioxygenase: Rpic_4624.
- 2-Methylpropanoyl-CoA <=> 2-Methylprop-2-enoyl-CoA. 2-Methylpropanoyl-CoA + Acceptor <=> 2-Methylprop-2-enoyl-CoA + Reduced acceptor (R02661, EC 1.3.8.1, 1.3.8.7). Catalysed by butyryl-CoA dehydrogenase: Rpic_0124; acyl-CoA dehydrogenase: Rpic_0104, Rpic_2177, Rpic_2632.
- 2-Methylprop-2-enoyl-CoA <=> (S)-3-Hydroxyisobutyryl-CoA. 2-Methylprop-2-enoyl-CoA + H2O <=> (S)-3-Hydroxyisobutyryl-CoA (R04224, EC 4.2.1.17). Catalysed by enoyl-CoA hydratase: Rpic_3114; 3-hydroxyacyl-CoA dehydrogenase / enoyl-CoA hydratase / 3-hydroxybutyryl-CoA epimerase: Rpic_4929.
- (S)-3-Hydroxyisobutyrate <=> (S)-Methylmalonate semialdehyde. (S)-3-Hydroxyisobutyrate + NAD+ <=> (S)-Methylmalonate semialdehyde + NADH + H+ (R05066, EC 1.1.1.31). Catalysed by 3-hydroxyisobutyrate dehydrogenase: Rpic_3976.
- (S)-Methylmalonate semialdehyde <=> Propanoyl-CoA. (S)-Methylmalonate semialdehyde + CoA + NAD+ <=> Propanoyl-CoA + CO2 + NADH + H+ (R00935, EC 1.2.1.27). Catalysed by malonate-semialdehyde dehydrogenase (acetylating) / methylmalonate-semialdehyde dehydrogenase: Rpic_3975, Rpic_4274.
- (S)-Methylmalonate semialdehyde <=> Methylmalonate. (S)-Methylmalonate semialdehyde + NAD+ + H2O <=> Methylmalonate + NADH + H+ (R03869, EC 1.2.1.3). Catalysed by aldehyde dehydrogenase (NAD+): Rpic_1338, Rpic_2566.
- (S)-Methylmalonate semialdehyde <=> L-3-Aminoisobutanoate. L-Alanine + (S)-Methylmalonate semialdehyde <=> Pyruvate + L-3-Aminoisobutanoate (R04187, EC 2.6.1.18). Catalysed by beta-alanine--pyruvate transaminase: Rpic_4273.
- D-Phenylalanine <=> Phenylpyruvate. D-Phenylalanine + H2O + Quinone <=> Phenylpyruvate + Ammonia + Hydroquinone (R01374, EC 1.4.5.1). Catalysed by D-amino-acid dehydrogenase: Rpic_0796, Rpic_2467, Rpic_4307.
- Phenylpyruvate <=> 2-Hydroxyphenylacetate. Phenylpyruvate + Oxygen <=> 2-Hydroxyphenylacetate + CO2 (R01372, EC 1.13.11.27). Catalysed by 4-hydroxyphenylpyruvate dioxygenase: Rpic_3388, Rpic_4300.
- D-Phenylalanine <=> Phenylpyruvate. D-Phenylalanine + 2-Oxoglutarate <=> Phenylpyruvate + D-Glutamate (R01582, EC 2.6.1.21). Catalysed by D-alanine transaminase: Rpic_4521.
- 2-Phenylacetamide <=> Phenylacetic acid. 2-Phenylacetamide + H2O <=> Phenylacetic acid + Ammonia (R02540, EC 3.5.1.4). Catalysed by amidase: Rpic_1411.
- 3-Fumarylpyruvate <=> Fumarate + Pyruvate. 3-Fumarylpyruvate + H2O <=> Fumarate + Pyruvate (R01085, EC 3.7.1.20). Catalysed by fumarylpyruvate hydrolase: Rpic_0239.
- L-Phenylalanine <=> 2-Phenylacetamide. L-Phenylalanine + Oxygen <=> 2-Phenylacetamide + CO2 (R00698, EC 1.11.1.21). Catalysed by catalase-peroxidase: Rpic_2922.
- L-Phenylalanine <=> L-Tyrosine. Tetrahydrobiopterin + L-Phenylalanine + Oxygen <=> Dihydrobiopterin + L-Tyrosine + H2O (R01795, EC 1.14.16.1). Catalysed by phenylalanine-4-hydroxylase: Rpic_3549.
- 4-Coumaryl alcohol <=> p-Hydroxyphenyl lignin (R04007, EC 1.11.1.21). Catalysed by catalase-peroxidase: Rpic_2922.
- Coniferyl alcohol <=> Guaiacyl lignin (R02596, EC 1.11.1.21). Catalysed by catalase-peroxidase: Rpic_2922.
- Sinapyl alcohol <=> Syringyl lignin (R03919, EC 1.11.1.21). Catalysed by catalase-peroxidase: Rpic_2922.
- Itaconate <=> Itaconyl-CoA. ATP + Itaconate + CoA <=> ADP + Orthophosphate + Itaconyl-CoA (R02404, EC 6.2.1.5). Catalysed by succinyl-CoA synthetase alpha subunit: Rpic_0475; succinyl-CoA synthetase beta subunit: Rpic_0474.
- Glycerone phosphate <=> Methylglyoxal. Glycerone phosphate <=> Methylglyoxal + Orthophosphate (R01016, EC 4.2.3.3). Catalysed by methylglyoxal synthase: Rpic_2382.
- GTP <=> Guanosine 3'-diphosphate 5'-triphosphate. ATP + GTP <=> AMP + Guanosine 3'-diphosphate 5'-triphosphate (R00429, EC 2.7.6.5). Catalysed by GTP pyrophosphokinase: Rpic_1978; GTP diphosphokinase / guanosine-3',5'-bis(diphosphate) 3'-diphosphatase: Rpic_2274.
- Guanosine 3'-diphosphate 5'-triphosphate <=> Guanosine 3',5'-bis(diphosphate). Guanosine 3'-diphosphate 5'-triphosphate + H2O <=> Guanosine 3',5'-bis(diphosphate) + Orthophosphate (R03409, EC 3.6.1.11, 3.6.1.40). Catalysed by exopolyphosphatase / guanosine-5'-triphosphate,3'-diphosphate pyrophosphatase: Rpic_2018.
- Guanosine 3',5'-bis(diphosphate) <=> GDP. Guanosine 3',5'-bis(diphosphate) + H2O <=> GDP + Diphosphate (R00336, EC 3.1.7.2). Catalysed by GTP diphosphokinase / guanosine-3',5'-bis(diphosphate) 3'-diphosphatase: Rpic_2274.
- GDP <=> GTP. GTP + Pyruvate <=> GDP + Phosphoenolpyruvate (R00430, EC 2.7.1.40). Catalysed by pyruvate kinase: Rpic_0492, Rpic_3482.
- Guanine <=> GMP. GMP + Diphosphate <=> Guanine + 5-Phospho-alpha-D-ribose 1-diphosphate (R01229, EC 2.4.2.8). Catalysed by hypoxanthine phosphoribosyltransferase: Rpic_3057.
- Xanthine <=> Xanthosine 5'-phosphate. Xanthosine 5'-phosphate + Diphosphate <=> Xanthine + 5-Phospho-alpha-D-ribose 1-diphosphate (R02142, EC 2.4.2.8). Catalysed by hypoxanthine phosphoribosyltransferase: Rpic_3057.
- Xanthosine 5'-phosphate <=> Xanthosine. Xanthosine 5'-phosphate + H2O <=> Xanthosine + Orthophosphate (R02719, EC 3.1.3.5). Catalysed by 5'/3'-nucleotidase: Rpic_1048.
- Xanthosine <=> Xanthine. Xanthosine + Orthophosphate <=> Xanthine + alpha-D-Ribose 1-phosphate (R02297, EC 2.4.2.1). Catalysed by purine/pyrimidine-nucleoside phosphorylase: Rpic_2828.
- dGTP <=> dGMP. dGTP + H2O <=> dGMP + Diphosphate (R01855, EC 3.6.1.-). Catalysed by XTP/dITP diphosphohydrolase: Rpic_2281.
- dGTP <=> Deoxyguanosine. dGTP + H2O <=> Deoxyguanosine + Triphosphate (R01856, EC 3.1.5.1). Catalysed by dGTPase: Rpic_3246.
- Deoxyguanosine <=> dGMP. dGMP + H2O <=> Deoxyguanosine + Orthophosphate (R01968, EC 3.1.3.5). Catalysed by 5'/3'-nucleotidase: Rpic_1048.
- GTP <=> dGTP. GTP + Formate <=> dGTP + CO2 + H2O (R11633, EC 1.1.98.6). Catalysed by ribonucleoside-triphosphate reductase (formate): Rpic_2106, Rpic_4657.
- Dihydrofolate <=> Folate. Dihydrofolate + NAD+ <=> Folate + NADH + H+ (R02235, EC 1.5.1.3). Catalysed by dihydrofolate reductase: Rpic_0817.
- Folate <=> Tetrahydrofolate. Tetrahydrofolate + 2 NAD+ <=> Folate + 2 NADH + 2 H+ (R00937, EC 1.5.1.3). Catalysed by dihydrofolate reductase: Rpic_0817.
- Tetrahydrofolate <=> 10-Formyltetrahydrofolate. 10-Formyltetrahydrofolate + H2O <=> Formate + Tetrahydrofolate (R00944, EC 3.5.1.10). Catalysed by formyltetrahydrofolate deformylase: Rpic_2074.
- Folinic acid <=> 5,10-Methenyltetrahydrofolate. ATP + Folinic acid + H+ <=> ADP + Orthophosphate + 5,10-Methenyltetrahydrofolate (R02301, EC 6.3.3.2). Catalysed by 5-formyltetrahydrofolate cyclo-ligase: Rpic_3661.
- Tetrahydrofolate <=> 10-Formyltetrahydrofolate. L-Methionyl-tRNA + 10-Formyltetrahydrofolate <=> Tetrahydrofolate + N-Formylmethionyl-tRNA (R03940, EC 2.1.2.9). Catalysed by methionyl-tRNA formyltransferase: Rpic_1195, Rpic_3677.
- Tetrahydrofolate <=> 5,10-Methenyltetrahydrofolate. 5'-Phosphoribosylglycinamide + 5,10-Methenyltetrahydrofolate + H2O <=> 5'-Phosphoribosyl-N-formylglycinamide + Tetrahydrofolate (R04326, EC 2.1.2.2). Catalysed by phosphoribosylglycinamide formyltransferase 1: Rpic_2722.
- Folate <=> Tetrahydrofolate. Tetrahydrofolate + 2 NADP+ <=> Folate + 2 NADPH + 2 H+ (R00940, EC 1.5.1.3). Catalysed by dihydrofolate reductase: Rpic_0817.
- Dihydrofolate <=> Folate. Dihydrofolate + NADP+ <=> Folate + NADPH + H+ (R02236, EC 1.5.1.3). Catalysed by dihydrofolate reductase: Rpic_0817.
- L-Methionine <=> Methanethiol. O-Acetyl-L-homoserine + Methanethiol <=> L-Methionine + Acetate (R00651, EC 2.5.1.49). Catalysed by O-acetylhomoserine (thiol)-lyase: Rpic_1991, Rpic_4877.
- Thiosulfate <=> Sulfite. Thiosulfate + Cyanide ion <=> Sulfite + Thiocyanate (R01931, EC 2.8.1.1). Catalysed by thiosulfate/3-mercaptopyruvate sulfurtransferase: Rpic_2431.
- P1,P4-Bis(5'-adenosyl)tetraphosphate <=> ADP. P1,P4-Bis(5'-adenosyl)tetraphosphate + H2O <=> 2 ADP (R00125, EC 3.6.1.41). Catalysed by bis(5'-nucleosyl)-tetraphosphatase (symmetrical): Rpic_0625.
- AMP <=> Adenine. AMP + H2O <=> Adenine + D-Ribose 5-phosphate (R00182, EC 3.2.2.4). Catalysed by AMP nucleosidase: Rpic_3922.
- AMP <=> Adenosine. ATP + Adenosine <=> ADP + AMP (R00185, EC 2.7.1.20). Catalysed by adenosine kinase: Rpic_3036.
- Adenosine <=> Adenine. Adenosine + Orthophosphate <=> Adenine + alpha-D-Ribose 1-phosphate (R01561, EC 2.4.2.1). Catalysed by purine-nucleoside/S-methyl-5'-thioadenosine phosphorylase / adenosine deaminase: Rpic_1918; purine/pyrimidine-nucleoside phosphorylase: Rpic_2828.
- AMP <=> Adenine. AMP + Diphosphate <=> Adenine + 5-Phospho-alpha-D-ribose 1-diphosphate (R00190, EC 2.4.2.7). Catalysed by adenine phosphoribosyltransferase: Rpic_0272.
- 3',5'-Cyclic AMP <=> AMP. 3',5'-Cyclic AMP + H2O <=> AMP (R00191, EC 3.1.4.53). Catalysed by 3',5'-cyclic-AMP phosphodiesterase: Rpic_1414.
- dATP <=> dADP. dATP + Pyruvate <=> dADP + Phosphoenolpyruvate (R01138, EC 2.7.1.40). Catalysed by pyruvate kinase: Rpic_0492, Rpic_3482.
- dADP <=> dAMP. ATP + dAMP <=> ADP + dADP (R01547, EC 2.7.4.3). Catalysed by adenylate kinase: Rpic_2810.
- dAMP <=> Deoxyadenosine. dAMP + H2O <=> Deoxyadenosine + Orthophosphate (R02088, EC 3.1.3.5). Catalysed by 5'/3'-nucleotidase: Rpic_1048.
- ATP <=> dATP. ATP + Formate <=> dATP + CO2 + H2O (R11634, EC 1.1.98.6). Catalysed by ribonucleoside-triphosphate reductase (formate): Rpic_2106, Rpic_4657.
- Methanesulfonic acid <=> Sulfite. Methanesulfonic acid + NADH + H+ + Oxygen <=> Formaldehyde + NAD+ + Sulfite + H2O (R09513, EC 1.14.13.111). Catalysed by toluene monooxygenase system ferredoxin subunit: Rpic_4634; toluene monooxygenase electron transfer component: Rpic_4637.
- Methanesulfonic acid <=> Sulfite. Methanesulfonic acid + Reduced FMN + Oxygen <=> FMN + Sulfite + H2O + Formaldehyde (R10206, EC 1.14.14.34, 1.14.14.5). Catalysed by FMN reductase: Rpic_1212; alkanesulfonate monooxygenase: Rpic_1215, Rpic_4461.
- Cob(I)yrinate a,c diamide <=> Adenosyl cobyrinate a,c diamide. Cob(I)yrinate a,c diamide + ATP <=> Adenosyl cobyrinate a,c diamide + Triphosphate (R05220, EC 2.5.1.17). Catalysed by cob(I)alamin adenosyltransferase: Rpic_2899; cob(I)alamin adenosyltransferase: Rpic_2664.
- 1-(5'-Phosphoribosyl)-5-amino-4-imidazolecarboxamide <=> 5-Amino-4-imidazolecarboxyamide. 1-(5'-Phosphoribosyl)-5-amino-4-imidazolecarboxamide + Diphosphate <=> 5-Amino-4-imidazolecarboxyamide + 5-Phospho-alpha-D-ribose 1-diphosphate (R04378, EC 2.4.2.7). Catalysed by adenine phosphoribosyltransferase: Rpic_0272.
- Hypoxanthine <=> Adenine. Adenine + H2O <=> Hypoxanthine + Ammonia (R01244, EC 3.5.4.2). Catalysed by adenine deaminase: Rpic_2249.
- IMP <=> Hypoxanthine. IMP + Diphosphate <=> Hypoxanthine + 5-Phospho-alpha-D-ribose 1-diphosphate (R01132, EC 2.4.2.8). Catalysed by hypoxanthine phosphoribosyltransferase: Rpic_3057.
- Dimethylallyl diphosphate <=> tRNA containing 6-isopentenyladenosine. Dimethylallyl diphosphate + tRNA adenine <=> Diphosphate + tRNA containing 6-isopentenyladenosine (R01122, EC 2.5.1.75). Catalysed by tRNA dimethylallyltransferase: Rpic_2837.
- 3-Methyl-2-oxobutanoic acid <=> L-Valine. L-Valine + Pyruvate <=> 3-Methyl-2-oxobutanoic acid + L-Alanine (R01215, EC 2.6.1.66). Catalysed by alanine-synthesizing transaminase: Rpic_1201.
- D-Fructose 1-phosphate <=> Glycerone phosphate. D-Fructose 1-phosphate <=> Glycerone phosphate + D-Glyceraldehyde (R02568, EC 4.1.2.13). Catalysed by fructose-bisphosphate aldolase, class II: Rpic_0493.
- D-Fructose 1-phosphate <=> D-Fructose 1,6-bisphosphate. ATP + D-Fructose 1-phosphate <=> ADP + D-Fructose 1,6-bisphosphate (R13203, EC 2.7.1.56). Catalysed by 1-phosphofructokinase: Rpic_3109.
- D-Mannose <=> D-Mannose 6-phosphate. Protein N(pi)-phospho-L-histidine + D-Mannose <=> Protein histidine + D-Mannose 6-phosphate (R02630, EC 2.7.1.191). Catalysed by mannose PTS system EIIA component: Rpic_0202.
- D-Fructose <=> D-Fructose 1-phosphate. Protein N(pi)-phospho-L-histidine + D-Fructose <=> Protein histidine + D-Fructose 1-phosphate (R03232, EC 2.7.1.202). Catalysed by fructose PTS system EIIA component: Rpic_3108; fructose PTS system EIIB component: Rpic_3110.
- alpha-D-Glucose <=> beta-D-Glucose (R01602, EC 5.1.3.3). Catalysed by aldose 1-epimerase: Rpic_0950, Rpic_2993, Rpic_4072.
- beta-D-Glucose <=> beta-D-Glucose 6-phosphate. ATP + beta-D-Glucose <=> ADP + beta-D-Glucose 6-phosphate (R01600, EC 2.7.1.2). Catalysed by glucokinase: Rpic_4865.
- CTP <=> CMP. CTP + H2O <=> CMP + Diphosphate (R00515, EC 3.6.1.-). Catalysed by nucleoside triphosphate pyrophosphatase: Rpic_2394.
- CMP <=> Cytidine. CMP + H2O <=> Cytidine + Orthophosphate (R00511, EC 3.1.3.5). Catalysed by 5'/3'-nucleotidase: Rpic_1048.
- Cytidine <=> Cytosine. Cytidine + Orthophosphate <=> Cytosine + alpha-D-Ribose 1-phosphate (R02296, EC 2.4.2.2). Catalysed by purine/pyrimidine-nucleoside phosphorylase: Rpic_2828.
- CDP <=> CMP. ATP + CMP <=> ADP + CDP (R00512, EC 2.7.4.25). Catalysed by CMP/dCMP kinase: Rpic_0778.
- dCTP <=> dUTP. dCTP + H2O <=> dUTP + Ammonia (R02325, EC 3.5.4.13). Catalysed by dCTP deaminase: Rpic_2579.
- dUDP <=> dUMP. ATP + dUMP <=> ADP + dUDP (R02098, EC 2.7.4.9). Catalysed by dTMP kinase: Rpic_1425.
- dUTP <=> UTP. UTP + Formate <=> dUTP + CO2 + H2O (R11635, EC 1.1.98.6). Catalysed by ribonucleoside-triphosphate reductase (formate): Rpic_2106, Rpic_4657.
- CTP <=> dCTP. CTP + Formate <=> dCTP + CO2 + H2O (R11636, EC 1.1.98.6). Catalysed by ribonucleoside-triphosphate reductase (formate): Rpic_2106, Rpic_4657.
- D-Lysine <=> 6-Amino-2-oxohexanoate. D-Lysine + 2-Oxo acid <=> 6-Amino-2-oxohexanoate + D-Amino acid (R02851, EC 2.6.1.21). Catalysed by D-alanine transaminase: Rpic_4521.
- L-Pipecolate <=> Delta1-Piperideine-2-carboxylate. L-Pipecolate + NAD+ <=> Delta1-Piperideine-2-carboxylate + NADH + H+ (R02201, EC 1.5.1.1). Catalysed by 1-piperideine-2-carboxylate/1-pyrroline-2-carboxylate reductase [NAD(P)H]: Rpic_3546.
- L-Serine <=> Dehydroalanine. L-Serine <=> Dehydroalanine + H2O (R00590, EC 4.3.1.17). Catalysed by L-serine dehydratase: Rpic_3490.
- L-Serine <=> 5,10-Methylenetetrahydromethanopterin. L-Serine + 5,6,7,8-Tetrahydromethanopterin <=> 5,10-Methylenetetrahydromethanopterin + Glycine + H2O (R09099, EC 2.1.2.1). Catalysed by glycine hydroxymethyltransferase: Rpic_0678.
- D-Glycerate <=> 2-Hydroxy-3-oxopropanoate. D-Glycerate + NAD+ <=> 2-Hydroxy-3-oxopropanoate + NADH + H+ (R01745, EC 1.1.1.60). Catalysed by 2-hydroxy-3-oxopropionate reductase: Rpic_2693, Rpic_3480, Rpic_4497.
- D-Glycerate <=> 2-Hydroxy-3-oxopropanoate. D-Glycerate + NADP+ <=> 2-Hydroxy-3-oxopropanoate + NADPH + H+ (R01747, EC 1.1.1.60). Catalysed by 2-hydroxy-3-oxopropionate reductase: Rpic_2693, Rpic_3480, Rpic_4497.
- N-Acetyl-D-glucosamine <=> N-Acetyl-alpha-D-glucosamine 1-phosphate. N-Acetyl-D-glucosamine + ATP <=> N-Acetyl-alpha-D-glucosamine 1-phosphate + ADP (R08968, EC 2.7.1.162, 2.7.1.-). Catalysed by N-acetylmuramate 1-kinase: Rpic_0390.
- Chitobiose <=> N-Acetyl-D-glucosamine. Chitobiose + H2O <=> 2 N-Acetyl-D-glucosamine (R00022, EC 3.2.1.52). Catalysed by beta-N-acetylhexosaminidase: Rpic_0933.
- Uroporphyrinogen I <=> Coproporphyrinogen I. Uroporphyrinogen I <=> Coproporphyrinogen I + 4 CO2 (R04972, EC 4.1.1.37). Catalysed by uroporphyrinogen decarboxylase: Rpic_3498.
- Heme <=> Heme O. Heme + H2O + trans,trans-Farnesyl diphosphate <=> Heme O + Diphosphate (R07411, EC 2.5.1.141). Catalysed by heme o synthase: Rpic_0228.
- Heme O <=> Heme A. Heme O + H2O + 2 Acceptor <=> Heme A + 2 Reduced acceptor (R07412, EC 1.17.99.9). Catalysed by heme a synthase: Rpic_0227.
- L-Proline <=> 1-Pyrroline-2-carboxylate. L-Proline + NAD+ <=> 1-Pyrroline-2-carboxylate + NADH + H+ (R01246, EC 1.5.1.1). Catalysed by 1-piperideine-2-carboxylate/1-pyrroline-2-carboxylate reductase [NAD(P)H]: Rpic_3546.
- L-Proline <=> 1-Pyrroline-2-carboxylate. L-Proline + NADP+ <=> 1-Pyrroline-2-carboxylate + NADPH + H+ (R01249, EC 1.5.1.1). Catalysed by 1-piperideine-2-carboxylate/1-pyrroline-2-carboxylate reductase [NAD(P)H]: Rpic_3546.
- L-Proline <=> Hydroxyproline. L-Proline + 2-Oxoglutarate + Oxygen <=> Hydroxyproline + Succinate + CO2 (R01252, EC 1.14.11.2). Catalysed by prolyl 4-hydroxylase: Rpic_3059.
- Hydroxyproline <=> L-1-Pyrroline-3-hydroxy-5-carboxylate. Hydroxyproline + NAD+ <=> L-1-Pyrroline-3-hydroxy-5-carboxylate + NADH + H+ (R03291, EC 1.5.1.2). Catalysed by pyrroline-5-carboxylate reductase: Rpic_2920.
- Hydroxyproline <=> L-1-Pyrroline-3-hydroxy-5-carboxylate. Hydroxyproline + NADP+ <=> L-1-Pyrroline-3-hydroxy-5-carboxylate + NADPH + H+ (R03293, EC 1.5.1.2). Catalysed by pyrroline-5-carboxylate reductase: Rpic_2920.
- alpha-D-Ribose 1-phosphate <=> D-Ribose 5-phosphate (R01057, EC 5.4.2.2). Catalysed by phosphomannomutase / phosphoglucomutase: Rpic_0641.
- UMP <=> UTP. UTP + H2O <=> UMP + Diphosphate (R00662, EC 3.6.1.-). Catalysed by nucleoside triphosphate pyrophosphatase: Rpic_2394.
- UMP <=> Uridine. UMP + H2O <=> Uridine + Orthophosphate (R00963, EC 3.1.3.5). Catalysed by 5'/3'-nucleotidase: Rpic_1048.
- UMP <=> Uracil. UMP + Diphosphate <=> Uracil + 5-Phospho-alpha-D-ribose 1-diphosphate (R00966, EC 2.4.2.9). Catalysed by uracil phosphoribosyltransferase: Rpic_2386; pyrimidine operon attenuation protein / uracil phosphoribosyltransferase: Rpic_0621.
- Thiamin diphosphate <=> Thiamin monophosphate. Thiamin diphosphate + H2O <=> Thiamin monophosphate + Orthophosphate (R00615, EC 3.6.1.-). Catalysed by ribosome biogenesis GTPase / thiamine phosphate phosphatase: Rpic_0811.
- Thiamin diphosphate <=> Thiamin triphosphate. Thiamin diphosphate + ADP <=> Thiamin triphosphate + AMP (R11319, EC 2.7.4.3). Catalysed by adenylate kinase: Rpic_2810.
- 1-Phosphatidyl-D-myo-inositol <=> Inositol 1-phosphate. 1-Phosphatidyl-D-myo-inositol + H2O <=> Inositol 1-phosphate + 1,2-Diacyl-sn-glycerol (R03332, EC 3.1.4.3). Catalysed by phospholipase C: Rpic_0175, Rpic_3050, Rpic_4613.
- Inositol 1-phosphate <=> myo-Inositol. Inositol 1-phosphate + H2O <=> myo-Inositol + Orthophosphate (R01185, EC 3.1.3.25). Catalysed by myo-inositol-1(or 4)-monophosphatase: Rpic_1001.
- Triacylated phosphatidyl-myo-inositol dimannoside <=> Triacylated phosphatidyl-myo-inositol trimannoside. GDP-D-mannose + Triacylated phosphatidyl-myo-inositol dimannoside <=> GDP + Triacylated phosphatidyl-myo-inositol trimannoside (R11994, EC 2.4.1.-). Catalysed by alpha-1,6-mannosyltransferase: Rpic_3771.
- Menaquinone <=> Menaquinol. Menaquinone + H+ + NADH <=> Menaquinol + NAD+ (R02964, EC 1.6.5.2). Catalysed by NAD(P)H dehydrogenase (quinone): Rpic_3903; NAD(P)H dehydrogenase (quinone): Rpic_1995, Rpic_2405.
- 4-Hydroxybenzoate <=> 3,4-Dihydroxybenzoate. 4-Hydroxybenzoate + Oxygen + NADPH + H+ <=> 3,4-Dihydroxybenzoate + NADP+ + H2O (R01298, EC 1.14.13.2). Catalysed by p-hydroxybenzoate 3-monooxygenase: Rpic_2447.
- 2-Polyprenyl-6-methoxyphenol <=> 2-Polyprenyl-6-methoxy-1,4-benzoquinone. 2-Polyprenyl-6-methoxyphenol + Oxygen <=> 2-Polyprenyl-6-methoxy-1,4-benzoquinone + H2O (R08773, EC 1.14.13.-). Catalysed by 2-octaprenyl-6-methoxyphenol hydroxylase: Rpic_0384.
- 2-Polyprenyl-6-methoxy-1,4-benzoquinone <=> 2-Polyprenyl-3-methyl-6-methoxy-1,4-benzoquinone. 2-Polyprenyl-6-methoxy-1,4-benzoquinone + S-Adenosyl-L-methionine <=> 2-Polyprenyl-3-methyl-6-methoxy-1,4-benzoquinone + S-Adenosyl-L-homocysteine (R08774). Catalysed by demethylmenaquinone methyltransferase / 2-methoxy-6-polyprenyl-1,4-benzoquinol methylase: Rpic_0333.
- 2-Polyprenyl-3-methyl-6-methoxy-1,4-benzoquinone <=> 2-Polyprenyl-3-methyl-5-hydroxy-6-methoxy-1,4-benzoquinone. 2-Polyprenyl-3-methyl-6-methoxy-1,4-benzoquinone + Reduced acceptor + Oxygen <=> 2-Polyprenyl-3-methyl-5-hydroxy-6-methoxy-1,4-benzoquinone + Acceptor + H2O (R08775, EC 1.14.13.-). Catalysed by 3-demethoxyubiquinol 3-hydroxylase: Rpic_3099.
- Links Ubiquinol and Ubiquinone. 2 Ubiquinol + Oxygen + 4 H+ <=> 2 Ubiquinone + 2 H2O + 4 H+ (R11325, EC 7.1.1.7). Catalysed by cytochrome bd ubiquinol oxidase subunit I: Rpic_4159; cytochrome bd ubiquinol oxidase subunit II: Rpic_4158.
- Links Ubiquinol and Ubiquinone. 2 Ubiquinol + Oxygen + 8 H+ <=> 2 Ubiquinone + 2 H2O + 8 H+ (R11335, EC 7.1.1.3). Catalysed by cytochrome o ubiquinol oxidase subunit II: Rpic_1877, Rpic_3163; cytochrome o ubiquinol oxidase subunit I: Rpic_1876, Rpic_3162.
- meso-2,6-Diaminoheptanedioate <=> UDP-N-acetylmuramoyl-L-alanyl-gamma-D-glutamyl-meso-2,6-diaminopimelate. ATP + UDP-N-acetylmuramoyl-L-alanyl-D-glutamate + meso-2,6-Diaminoheptanedioate <=> ADP + Orthophosphate + UDP-N-acetylmuramoyl-L-alanyl-gamma-D-glutamyl-meso-2,6-diaminopimelate (R02788, EC 6.3.2.13). Catalysed by UDP-N-acetylmuramoyl-L-alanyl-D-glutamate--2,6-diaminopimelate ligase: Rpic_3094.
- UDP-N-acetylmuramoyl-L-alanyl-gamma-D-glutamyl-meso-2,6-diaminopimelate <=> UDP-N-acetylmuramoyl-L-alanyl-D-glutamyl-6-carboxy-L-lysyl-D-alanyl-D-alanine. ATP + UDP-N-acetylmuramoyl-L-alanyl-gamma-D-glutamyl-meso-2,6-diaminopimelate + D-Alanyl-D-alanine <=> ADP + Orthophosphate + UDP-N-acetylmuramoyl-L-alanyl-D-glutamyl-6-carboxy-L-lysyl-D-alanyl-D-alanine (R04617, EC 6.3.2.10). Catalysed by UDP-N-acetylmuramoyl-tripeptide--D-alanyl-D-alanine ligase: Rpic_3093.
- UDP-N-acetylmuramoyl-L-alanyl-D-glutamyl-6-carboxy-L-lysyl-D-alanyl-D-alanine <=> Undecaprenyl-diphospho-N-acetylmuramoyl-L-alanyl-D-glutamyl-meso-2,6-diaminopimeloyl-D-alanyl-D-alanine. UDP-N-acetylmuramoyl-L-alanyl-D-glutamyl-6-carboxy-L-lysyl-D-alanyl-D-alanine + di-trans,poly-cis-Undecaprenyl phosphate <=> UMP + Undecaprenyl-diphospho-N-acetylmuramoyl-L-alanyl-D-glutamyl-meso-2,6-diaminopimeloyl-D-alanyl-D-alanine (R05630, EC 2.7.8.13). Catalysed by phospho-N-acetylmuramoyl-pentapeptide-transferase: Rpic_3092.
- Undecaprenyl-diphospho-N-acetylmuramoyl-L-alanyl-D-glutamyl-meso-2,6-diaminopimeloyl-D-alanyl-D-alanine <=> Undecaprenyl-diphospho-N-acetylmuramoyl-(N-acetylglucosamine)-L-alanyl-D-glutamyl-meso-2,6-diaminopimeloyl-D-alanyl-D-alanine. Undecaprenyl-diphospho-N-acetylmuramoyl-L-alanyl-D-glutamyl-meso-2,6-diaminopimeloyl-D-alanyl-D-alanine + UDP-N-acetyl-alpha-D-glucosamine <=> Undecaprenyl-diphospho-N-acetylmuramoyl-(N-acetylglucosamine)-L-alanyl-D-glutamyl-meso-2,6-diaminopimeloyl-D-alanyl-D-alanine + UDP (R05032, EC 2.4.1.227). Catalysed by UDP-N-acetylglucosamine--N-acetylmuramyl-(pentapeptide) pyrophosphoryl-undecaprenol N-acetylglucosamine transferase: Rpic_3089.
- Sucrose <=> D-Glucose + D-Fructose. Sucrose + H2O <=> D-Fructose + D-Glucose (R00801, EC 3.2.1.20). Catalysed by alpha-glucosidase: Rpic_0948.
- UDP-glucose <=> alpha,alpha'-Trehalose 6-phosphate. UDP-glucose + alpha-D-Glucose 6-phosphate <=> UDP + alpha,alpha'-Trehalose 6-phosphate (R02737, EC 2.4.1.15). Catalysed by trehalose 6-phosphate synthase: Rpic_4230.
- alpha,alpha'-Trehalose 6-phosphate <=> alpha,alpha-Trehalose. alpha,alpha'-Trehalose 6-phosphate + H2O <=> alpha,alpha-Trehalose + Orthophosphate (R02778, EC 3.1.3.12). Catalysed by trehalose 6-phosphate phosphatase: Rpic_4231.
- D-Glucuronolactone <=> D-Glucarate. D-Glucuronolactone + NAD+ + 2 H2O <=> D-Glucarate + NADH + H+ (R02957, EC 1.2.1.3). Catalysed by aldehyde dehydrogenase (NAD+): Rpic_1338, Rpic_2566.
- D-Glucarate <=> 5-Dehydro-4-deoxy-D-glucarate. D-Glucarate <=> 5-Dehydro-4-deoxy-D-glucarate + H2O (R02752, EC 4.2.1.40). Catalysed by glucarate dehydratase: Rpic_0946, Rpic_4449.
- 5-Dehydro-4-deoxy-D-glucarate <=> 2,5-Dioxopentanoate. 5-Dehydro-4-deoxy-D-glucarate <=> 2,5-Dioxopentanoate + H2O + CO2 (R02279, EC 4.2.1.41). Catalysed by 5-dehydro-4-deoxyglucarate dehydratase: Rpic_4452.
- D-Glucarate <=> 2-Dehydro-3-deoxy-D-glucarate. D-Glucarate <=> 2-Dehydro-3-deoxy-D-glucarate + H2O (R08056, EC 4.2.1.40). Catalysed by glucarate dehydratase: Rpic_0946, Rpic_4449.

The pathway described above: Metabolic pathways - Ralstonia pickettii 12J
KEGG pathway rpi01100
